One subsystem of PR_SR_Cellulose (itsamit/BovineGut), a genome-scale metabolic model of an organism or community that the file does not name: 10 reactions and 11 genes.
The model file names no subsystems; reactions are grouped by the subsystem or pathway that their identifiers have in BiGG, VMH, KEGG or MetaCyc, so a group may be only a fragment of its pathway.

1. N-Acetyl-beta-alanine amidohydrolase, EC 3.5.1.21
   N-Acetyl-beta-alanine + H2O ⇌ beta-Alanine + Acetate  (c0sr)
   Genes: fig|6666666.1104745.peg.1446

2. beta alanine 2 oxoglutarate aminotransferase, EC 2.6.1.19, 2.6.1.55
   2-Oxoglutarate + beta-Alanine ⇌ L-Glutamate + 3-Oxopropanoate  (c0sr)
   Genes: fig|6666666.1104745.peg.1816

3. Pantoate beta alanine ligase AMP forming, EC 6.3.2.1
   ATP + beta-Alanine + Pantoate ⇌ PPi + AMP + 2 H+ + PAN  (c0sr)
   Genes: fig|6666666.1104745.peg.1853

4. 3-Hydroxypropionyl-CoA hydro-lyase, EC 4.2.1.116, 4.2.1.17
   3-Hydroxypropanoyl-CoA ⇌ Acrylyl-CoA + H2O  (c0sr)
   Genes: fig|6666666.1104745.peg.365

5. beta alanyl CoA ammonia lyase acryloyl CoA forming, EC 4.3.1.6
   beta-Alanyl-CoA ⇌ NH3 + Acrylyl-CoA  (c0sr)
   Genes: fig|6666666.1104745.peg.2880

6. L aspartate 1 carboxy lyase beta alanine forming, EC 4.1.1.11, 4.1.1.15
   L-Aspartate + H+ → CO2 + beta-Alanine  (c0sr)
   Genes: fig|6666666.1104745.peg.1854 or fig|6666666.1104745.peg.1553 or fig|6666666.1104745.peg.694

7. beta alanyl CoA ammonia lyase acryloyl CoA forming, EC 4.3.1.6
   beta-Alanyl-CoA ⇌ Acrylyl-CoA + NH3  (c0pr)
   Genes: fig|6666666.670881.peg.2503

8. L aspartate 1 carboxy lyase beta alanine forming, EC 4.1.1.11, 4.1.1.15
   L-Aspartate + H+ → CO2 + beta-Alanine  (c0pr)
   Genes: fig|6666666.670881.peg.2568

9. Pantoate beta alanine ligase AMP forming, EC 6.3.2.1
   ATP + beta-Alanine + Pantoate → PPi + AMP + 2 H+ + PAN  (c0pr)
   Genes: fig|6666666.670881.peg.2567

10. beta-alanine:2-oxoglutarate aminotransferase, EC 2.6.1.19, 2.6.1.55
   2-Oxoglutarate + beta-Alanine ⇌ L-Glutamate + 3-Oxopropanoate  (c0pr)

Subsystem: beta-Alanine metabolism